Drug metabolism - other enzymes in Campylobacter coli
Subsystem of 195.3313 (emmamglass/PATHGENN), a genome-scale metabolic model of Campylobacter coli. It holds 3 reactions and 4 genes.
The model file names no subsystems; reactions are grouped by the subsystem or pathway that their identifiers have in BiGG, VMH, KEGG or MetaCyc, so a group may be only a fragment of its pathway.
Gene identifiers with a prefix, such as rhb:NY08_2639, appear to be sequence matches in KEGG and can belong to other species.

- Ribose 1-phosphate + 5-FU -> 5-Fluorouridine + Phosphate in the cytosol. 5-fluorouridine:phosphate alpha-D-ribosyltransferase (EC 2.4.2.3), encoded by rhb:NY08_2639.
- 6-Thioinosine 5'-monophosphate + H2O + NAD <-> 6-Thioxanthine 5'-monophosphate + NADH + H+ in the cytosol. 6-thioinosine 5'-monophosphate:NAD+ oxidoreductase (EC 1.1.1.205), encoded by net:Neut_2250 or ccc:G157_03655.
- H2O + ATP + L-Glutamine + 6-Thioxanthine 5'-monophosphate <-> 6-Thioguanosine monophosphate + PPi + AMP + L-Glutamate + 3 H+ in the cytosol. 6-Thioxanthine 5'-Monophosphate:L-Glutamine Amido-Ligase (Amp-Forming) (EC 6.3.5.2), encoded by ccc:G157_02615.

Genes: rhb:NY08_2639, net:Neut_2250, ccc:G157_03655, ccc:G157_02615